One subsystem of 657310.3 (emmamglass/PATHGENN), a genome-scale metabolic model of Enterococcus faecalis: 11 reactions and 19 genes.
The model file names no subsystems; reactions are grouped by the subsystem or pathway that their identifiers have in BiGG, VMH, KEGG or MetaCyc, so a group may be only a fragment of its pathway.
Gene identifiers with a prefix, such as rdi:CMV14_20885, appear to be sequence matches in KEGG and can belong to other species.

1. trans-Cinnamate,NADH:oxygen oxidoreductase (2,3-hydroxylating), EC 1.14.12.19
   (E)-Cinnamate + NADH + O2 + H+ => cis-3-(3-Carboxyethenyl)-3,5-cyclohexadiene-1,2-diol + NAD  (cytosol)
   Genes: rdi:CMV14_20885 or cmv:CMUST_15090

2. 3-phenylpropanoate,NADH:oxygen oxidoreductase (2,3-hydroxylating), EC 1.14.12.19
   Phenylpropanoate + NADH + O2 + H+ => cis-3-(3-carboxyethyl)-3,5-cyclohexadiene-1,2-diol + NAD  (cytosol)
   Genes: rdi:CMV14_20885 or cmv:CMUST_15090

3. 2-phenylacetamide amidohydrolase, EC 3.5.1.4
   2-Phenylacetamide + H2O + H+ <=> PACT + NH3  (cytosol)
   Genes: spm:spyM18_2055 or ene:ENT_23670 or lagg:B0E33_10030 or efs:EFS1_2418 or vei:Veis_0353

4. Phenylacetate-Coa Ligase, EC 6.2.1.30
   ATP + CoA + PACT => Phenylacetyl-CoA + PPi + AMP + 2 H+  (cytosol)
   Genes: dwd:DSCW_47150 or dalk:DSCA_28400

5. Phenylacetyl-Coa:Oxygen Oxidoreductase (1,2-Epoxidizing), EC 1.14.13.149
   NADPH + O2 + H+ + Phenylacetyl-CoA => 2-(1,2-Epoxy-1,2-dihydrophenyl)acetyl-CoA + H2O + NADP  (cytosol)
   Genes: aamy:GFC30_1761

6. Phenylalanine Transaminase, EC 2.6.1.1, 2.6.1.5, 2.6.1.57
   L-Glutamate + Phenylpyruvate <=> 2-Oxoglutarate + L-Phenylalanine  (cytosol)
   Genes: mdv:C5Q96_00430 or pfu:PF0522

7. N-Benzoylglycine amidohydrolase, EC 3.5.1.32
   Hippurate + H2O <=> Glycine + Benzoate  (cytosol)
   Genes: buf:D8682_18605 or hhm:BN341_11590

8. 2,3-Dehydroadipyl-Coa Hydratase, EC 4.2.1.17
   (3S)-3-Hydroxyadipyl-CoA <=> 5-Carboxy-2-pentenoyl-CoA + H2O  (cytosol)
   Genes: dex:HWD60_13890

9. Acetaldehyde Dehydrogenase (Acetylating), EC 1.2.1.10
   NAD + CoA + Acetaldehyde <=> NADH + Acetyl-CoA + H+  (cytosol)
   Genes: efl:EF62_1273 or efl:EF62_2006

10. 2-oxopent-4-enoate hydratase, EC 4.2.1.80
   Oxopent-4-enoate + H2O <=> 4-Hydroxy-2-oxovalerate  (cytosol)
   Genes: ebw:BWG_0239

11. Caffeoyl-CoA O-methyltransferase, EC 2.1.1.104
   Caffeoyl-CoA + S-Adenosyl-L-methionine <=> Feruloyl-CoA + S-Adenosyl-homocysteine + H+  (cytosol)
   Genes: mhd:Marky_1547

Genes: rdi:CMV14_20885, cmv:CMUST_15090, spm:spyM18_2055, ene:ENT_23670, lagg:B0E33_10030, efs:EFS1_2418, vei:Veis_0353, mdv:C5Q96_00430, pfu:PF0522, buf:D8682_18605, hhm:BN341_11590, dex:HWD60_13890, efl:EF62_1273, efl:EF62_2006, ebw:BWG_0239, mhd:Marky_1547, dwd:DSCW_47150, dalk:DSCA_28400, aamy:GFC30_1761

Subsystem: Phenylalanine metabolism